Methionine Metabolism in Sinorhizobium meliloti 1021
Subsystem of Smeli (Unsaif/metabolic_modelling_advancements), a genome-scale metabolic model of Sinorhizobium meliloti 1021. It holds 18 reactions and 18 genes.
The model file names no subsystems; reactions are grouped by the subsystem or pathway that their identifiers have in BiGG, VMH, KEGG or MetaCyc, so a group may be only a fragment of its pathway.

reaction | equation | compartment | EC | gene rule | PMID
Adenosylhomocysteinase | S-Adenosyl-L-homocysteine + H2O ⇌ Adenosine + L-Homocysteine | cytosol | 3.3.1.1 | NP_384145.1 | -
Methionine synthase | 5-Methyltetrahydrofolate + L-Homocysteine → H+ + L-Methionine + 5,6,7,8-Tetrahydrofolate | cytosol | 2.1.1.13 | NP_386092.1 or NP_387087.1 | -
Methionine adenosyltransferase | ATP + H2O + L-Methionine → S-Adenosyl-L-methionine + Phosphate + Diphosphate | cytosol | 2.5.1.6 | NP_384517.1 | -
Methionine g lyase | H2O + L-Methionine → 2-Oxobutanoate + Ammonium + Methanethiol | cytosol | 4.4.1.11 | NP_386384.1 | -
Methionine oxidation (spontaneous) | Hydrogen peroxide + L-Methionine → H2O + L-Methionine Sulfoxide | cytosol | - | none (spontaneous) | -
L-methionine-S-oxide reductase | L-Methionine Sulfoxide + Reduced thioredoxin → H2O + L-Methionine + Oxidized thioredoxin | cytosol | 1.8.4.14 | NP_436288.1 or NP_436289.1 or (NP_384139.1 and NP_384316.1) or (NP_384316.1 and NP_387290.1) | -
Methionine oxidation 2 (spontaneous) | Hydrogen peroxide + L-Methionine → H2O + L-methionine-R-sulfoxide | cytosol | - | none (spontaneous) | -
L-methionine-R-sulfoxide reductase | L-methionine-R-sulfoxide + Reduced thioredoxin → H2O + L-Methionine + Oxidized thioredoxin | cytosol | 1.8.4.14 | NP_436288.1 or (NP_384139.1 and NP_385097.2) or (NP_385097.2 and NP_387290.1) | -
METS | 5-Methyltetrahydrofolate + L-Homocysteine → L-Methionine + 5,6,7,8-Tetrahydrofolate | cytosol | 2.1.1.13 | NP_387087.1 | -
S-adenosylhomocysteine nucleosidase | S-Adenosyl-L-homocysteine + H2O → Adenine + S-Ribosyl-L-homocysteine | cytosol | 3.2.2.9 | NP_384421.1 | -
Homoserine O trans acetylase | Acetyl-CoA + L-Homoserine ⇌ CoA + O Acetyl L homoserine | cytosol | 2.3.1.31 | NP_385354.1 or NP_387286.1 or NP_437810.2 | -
O acetylhomoserine  thiol  lyase | Hydrogen sulfide + O Acetyl L homoserine → Acetate + H+ + L-Homocysteine | cytosol | 2.5.1.49 | NP_385354.1 | -
Metb1 | L-Cysteine + O Acetyl L homoserine → Acetate + L-Cystathionine + H+ | cytosol | 2.5.1.48 | NP_386616.1 | -
Cystathionine b-lyase | L-Cystathionine + H2O → L-Homocysteine + Ammonium + Pyruvate | cytosol | 4.4.1.8 | NP_385354.1 or NP_385585.1 | -
Homoserine O-succinyltransferase | L-Homoserine + Succinyl-CoA → CoA + O-Succinyl-L-homoserine | cytosol | 2.3.1.46 | NP_387286.1 | -
O-succinylhomoserine lyase (L-cysteine) | L-Cysteine + O-Succinyl-L-homoserine → L-Cystathionine + H+ + Succinate | cytosol | 2.5.1.48 | NP_384182.1 or NP_385354.1 or NP_386616.1 | -
O-succinylhomoserine lyase (H2S) | Hydrogen sulfide + O-Succinyl-L-homoserine → H+ + L-Homocysteine + Succinate | cytosol | 2.5.1.48 | NP_385354.1 or NP_386616.1 | -
O succinylhomoserine lyase  elimination   reversible | H2O + O-Succinyl-L-homoserine → 2-Oxobutanoate + H+ + Ammonium + Succinate | cytosol | 4.2.99.9 | NP_386616.1 | -